One subsystem of 39778.0 (lanl/friendlyNets), a genome-scale metabolic model of Veillonella dispar: 90 reactions and 80 genes.
The model file names no subsystems; reactions are grouped by the subsystem or pathway that their identifiers have in BiGG, VMH, KEGG or MetaCyc, so a group may be only a fragment of its pathway.

1. Transport of dicarboxylates, extracellular, EC 2.A.56.-.-
   H+ [extracellular space] + Fumarate [extracellular space] ⇌ Fumarate [cytosol] + H+ [cytosol]
   Genes: VEG92821.1

2. nitrite transport in via proton symport, reversible
   Nitrite [extracellular space] + H+ [extracellular space] ⇌ Nitrite [cytosol] + H+ [cytosol]
   Genes: VEG92805.1

3. Nitrate reductase (Menaquinol-8) (periplasm)
   Nitrate [cytosol] + 2 H+ [cytosol] + Menaquinol 8 [cytosol] ⇌ H2O [cytosol] + 2 H+ [extracellular space] + Nitrite [cytosol] + Menaquinone 8 [cytosol]
   Genes: VEG92809.1 and VEG92808.1 and VEG92810.1 and VEG92807.1

4. Nitrate reductase cytochrome-c type (2 protons translocated)
   Cytochrome-C-red [cytosol] + 3 H+ [extracellular space] + Nitrate [cytosol] ⇌ Cytochrome-C-ox [cytosol] + H2O [cytosol] + Nitrite [cytosol]
   Genes: VEG92808.1 or VEG92809.1 or VEG92807.1 or VEG92810.1

5. hydrogenase (ubiquinone-8: 2 protons) (periplasm), EC 1.18.99.1
   H2 [cytosol] + Ubiquinone-8 [cytosol] + 2 H+ [cytosol] → Ubiquinol-8 [cytosol] + 2 H+ [extracellular space]
   Genes: VEG94018.1

6. Transport of succinate, extracellular, EC 2.A.56.-.-
   Succinate [extracellular space] + H+ [extracellular space] ⇌ Succinate [cytosol] + H+ [cytosol]
   Genes: VEG92821.1

7. Succintate transport via proton symport (3 H)
   Succinate [extracellular space] + 3 H+ [extracellular space] ⇌ Succinate [cytosol] + 3 H+ [cytosol]
   Genes: VEG92821.1

8. L-methionine R-oxide transport via ABC system
   L-methionine R-oxide [extracellular space] + H2O [cytosol] + ATP [cytosol] → L-methionine R-oxide [cytosol] + ADP [cytosol] + Phosphate [cytosol] + H+ [cytosol]
   Genes: (VEG92843.1 or VEG93000.1) and (VEG94337.1 or VEG92984.1 or VEG94288.1 or VEG92844.1)

9. Lead (Pb+2) ABC transporter
   Pb [cytosol] + H2O [cytosol] + ATP [cytosol] → Pb [extracellular space] + ADP [cytosol] + Phosphate [cytosol] + H+ [cytosol]
   Genes: VEG93860.1 or VEG94370.1 or VEG94465.1

10. phosphate ABC transporter permease protein
   PPi [cytosol] + H+ [cytosol] → PPi [extracellular space] + H+ [extracellular space]
   Genes: VEG93049.1

11. Transport of putrescine, extracellular
   Putrescine [extracellular space] + H+ [extracellular space] → H+ [cytosol] + Putrescine [cytosol]
   Genes: VEG94228.1

12. putrescine/ornithine antiporter (periplasm)
   Ornithine [cytosol] + Putrescine [extracellular space] ⇌ Ornithine [extracellular space] + Putrescine [cytosol]
   Genes: VEG94228.1

13. salicin transport via PEP:Pyr PTS
   Salicin [extracellular space] + Phosphoenolpyruvate [cytosol] ⇌ Salicin-6P [cytosol] + Pyruvate [cytosol]
   Genes: VEG94236.1

14. D-glucosamine transport via PEP:Pyr PTS
   GLUM [extracellular space] + Phosphoenolpyruvate [cytosol] ⇌ D-Glucosamine phosphate [cytosol] + Pyruvate [cytosol]
   Genes: VEG94236.1

15. D-fructose transport via PEP:Pyr PTS
   D-Fructose [extracellular space] + Phosphoenolpyruvate [cytosol] ⇌ D-fructose-1-phosphate [cytosol] + Pyruvate [cytosol]
   Genes: VEG94240.1 or VEG94240.1 or VEG94240.1 or VEG94236.1

16. mannitol transport via PEP:Pyr PTS
   D-Mannitol [extracellular space] + Phosphoenolpyruvate [cytosol] ⇌ D-mannitol-1-phosphate [cytosol] + Pyruvate [cytosol]
   Genes: VEG94236.1

17. maltose transport via PEP:Pyr PTS
   Maltose [extracellular space] + Phosphoenolpyruvate [cytosol] ⇌ maltose-6-phosphate [cytosol] + Pyruvate [cytosol]
   Genes: VEG94236.1

18. sucrose transport via PEP:Pyr PTS
   Sucrose [extracellular space] + Phosphoenolpyruvate [cytosol] ⇌ 6-Phosphosucrose [cytosol] + Pyruvate [cytosol]
   Genes: VEG94236.1

19. Galactitol transport via PEP:Pyr PTS
   Dulcose [extracellular space] + Phosphoenolpyruvate [cytosol] ⇌ Galactitol 1-phosphate [cytosol] + Pyruvate [cytosol]
   Genes: VEG94236.1

20. N-Acetyl-D-glucosamine transport via PEP:Pyr PTS
   N-Acetyl-D-glucosamine [extracellular space] + Phosphoenolpyruvate [cytosol] ⇌ N-Acetyl-D-glucosamine 6-phosphate [cytosol] + Pyruvate [cytosol]
   Genes: VEG94236.1

21. arbutin transport via PEP:Pyr PTS
   Ursin [extracellular space] + Phosphoenolpyruvate [cytosol] ⇌ Arbutin-6P [cytosol] + Pyruvate [cytosol]
   Genes: VEG94236.1

22. D-sorbitol transport via PEP:Pyr PTS (periplasm)
   Sorbitol [extracellular space] + Phosphoenolpyruvate [cytosol] ⇌ Sorbitol 6-phosphate [cytosol] + Pyruvate [cytosol]
   Genes: VEG94236.1

23. D-mannose transport via PEP:Pyr PTS
   D-Mannose [extracellular space] + Phosphoenolpyruvate [cytosol] ⇌ D-mannose-6-phosphate [cytosol] + Pyruvate [cytosol]
   Genes: VEG94236.1

24. D-glucose transport via PEP:Pyr PTS
   D-Glucose [extracellular space] + Phosphoenolpyruvate [cytosol] ⇌ D-glucose-6-phosphate [cytosol] + Pyruvate [cytosol]
   Genes: VEG94235.1 or VEG94236.1

25. trehalose transport via PEP:Pyr PTS
   TRHL [extracellular space] + Phosphoenolpyruvate [cytosol] ⇌ Trehalose 6-phosphate [cytosol] + Pyruvate [cytosol]
   Genes: VEG94236.1

26. Na+/Proline-L symporter
   L-Proline [extracellular space] + Na+ [extracellular space] ⇌ L-Proline [cytosol] + Na+ [cytosol]
   Genes: VEG94042.1

27. Cadmium-translocating P-type ATPase, EC 3.6.3.3, 3.6.3.46, 3.A.3.-.-
   Cd2+ [cytosol] + H2O [cytosol] + ATP [cytosol] → Cd2+ [extracellular space] + ADP [cytosol] + Phosphate [cytosol] + H+ [cytosol]
   Genes: VEG93860.1 or VEG94370.1 or VEG94465.1

28. Cob(1)alamin transport via ABC system (periplasm), EC 3.6.3.33
   Cbl [extracellular space] + H2O [cytosol] + ATP [cytosol] → Cbl [cytosol] + ADP [cytosol] + Phosphate [cytosol] + H+ [cytosol]
   Genes: VEG93325.1 or VEG93327.1

29. Na+/glutamate symport
   L-Glutamate [extracellular space] + Na+ [extracellular space] ⇌ L-Glutamate [cytosol] + Na+ [cytosol]
   Genes: VEG93868.1 or VEG94292.1

30. GLUt2
   L-Glutamate [extracellular space] + H+ [extracellular space] ⇌ L-Glutamate [cytosol] + H+ [cytosol]
   Genes: VEG94292.1

31. glycerol-3-phosphate transport in via proton symport
   Glycerol-3-phosphate [extracellular space] + H+ [extracellular space] ⇌ Glycerol-3-phosphate [cytosol] + H+ [cytosol]
   Genes: VEG94466.1

32. nonpolar-amino-acid-transporting ATPase, EC 3.6.3.22
   L-Leucine [extracellular space] + H2O [cytosol] + ATP [cytosol] → L-Leucine [cytosol] + ADP [cytosol] + Phosphate [cytosol] + H+ [cytosol]
   Genes: VEG93827.1 or VEG93829.1 or VEG93828.1 or VEG93830.1 or VEG93831.1

33. oligopeptide-transporting ATPase, EC 3.6.3.23, 3.A.1.5.-
   Cys-Gly [extracellular space] + H2O [cytosol] + ATP [cytosol] → Cys-Gly [cytosol] + ADP [cytosol] + Phosphate [cytosol] + H+ [cytosol]
   Genes: VEG92669.1 or VEG94227.1 or VEG92670.1 or VEG94226.1

34. potassium irreversible transport via proton symporter, EC 2.A.37.-.-
   K+ [extracellular space] + H+ [extracellular space] ⇌ K+ [cytosol] + H+ [cytosol]
   Genes: VEG93689.1 or VEG93688.1

35. phosphate-transporting ATPase, EC 3.6.3.27, 3.A.1.7.-, 7.3.2.1
   Phosphate [extracellular space] + H2O [cytosol] + ATP [cytosol] → ADP [cytosol] + 2 Phosphate [cytosol] + H+ [cytosol]
   Genes: VEG94088.1

36. nonpolar-amino-acid-transporting ATPase, EC 3.6.3.22
   L-Methionine [extracellular space] + H2O [cytosol] + ATP [cytosol] → ADP [cytosol] + Phosphate [cytosol] + L-Methionine [cytosol] + H+ [cytosol]
   Genes: VEG92842.1 or VEG92999.1 or ((VEG92843.1 or VEG93000.1) and (VEG94337.1 or VEG92984.1 or VEG94288.1 or VEG92844.1))

37. cytochrome oxidase bo3 (ubiquinol-8: 2.5 protons)
   0.5 O2 [cytosol] + 2.5 H+ [cytosol] + Ubiquinol-8 [cytosol] → H2O [cytosol] + 2.5 H+ [extracellular space] + Ubiquinone-8 [cytosol]
   Genes: VEG94017.1 and VEG94018.1

38. zinc transport via ABC system, EC 3.A.1.15.-, 7.2.2.s
   Zn2+ [extracellular space] + H2O [cytosol] + ATP [cytosol] → Zn2+ [cytosol] + ADP [cytosol] + Phosphate [cytosol] + H+ [cytosol]
   Genes: VEG92824.1 or VEG92825.1 or VEG92823.1

39. D-methionine transport via ABC system, EC 7.4.2.j
   D-Methionine [extracellular space] + H2O [cytosol] + ATP [cytosol] → D-Methionine [cytosol] + ADP [cytosol] + Phosphate [cytosol] + H+ [cytosol]
   Genes: (VEG92843.1 or VEG93000.1) and (VEG94337.1 or VEG92984.1 or VEG94288.1 or VEG92844.1)

40. Aspartate-H+ symport
   L-Aspartate [extracellular space] + H+ [extracellular space] ⇌ L-Aspartate [cytosol] + H+ [cytosol]
   Genes: VEG94292.1

41. L-asparate transport via proton symport (3 H)
   L-Aspartate [extracellular space] + 3 H+ [extracellular space] ⇌ L-Aspartate [cytosol] + 3 H+ [cytosol]
   Genes: VEG92821.1

42. L-alanine transport in via proton symport
   L-Alanine [extracellular space] + H+ [extracellular space] ⇌ L-Alanine [cytosol] + H+ [cytosol]
   Genes: VEG94203.1

43. Alanine-Sodium symporter
   L-Alanine [extracellular space] + Na+ [extracellular space] ⇌ L-Alanine [cytosol] + Na+ [cytosol]
   Genes: VEG94203.1

44. Gly-Cys ABC transporters, EC 3.A.1.5.-
   Gly-Cys [extracellular space] + H2O [cytosol] + ATP [cytosol] → ADP [cytosol] + Phosphate [cytosol] + H+ [cytosol] + Gly-Cys [cytosol]
   Genes: VEG94008.1 or VEG94007.1 or VEG94223.1

45. Xanthine ion-coupled transport, EC 2.A.40.-.-
   XAN [extracellular space] + H+ [extracellular space] ⇌ H+ [cytosol] + XAN [cytosol]
   Genes: VEG93187.1

46. D-alanine transport via proton symport, EC 2.A.3.1.-
   D-Alanine [extracellular space] + H+ [extracellular space] ⇌ H+ [cytosol] + D-Alanine [cytosol]
   Genes: VEG94203.1

47. Na+/malate symporter
   L-Malate [extracellular space] + Na+ [extracellular space] ⇌ L-Malate [cytosol] + Na+ [cytosol]
   Genes: VEG93755.1 or VEG92847.1 or VEG94094.1

48. Maltose permease MAL31, EC 2.A.56.-.-
   H+ [extracellular space] + L-Malate [extracellular space] ⇌ H+ [cytosol] + L-Malate [cytosol]
   Genes: VEG92821.1 or VEG93755.1 or VEG92847.1 or VEG94094.1

49. iron (II) transport via diffusion (extracellular to periplasm)
   Fe2+ [cytosol] ⇌ Fe2+ [extracellular space]
   Genes: VEG93863.1

50. L-lysine transport in via proton symport (periplasm)
   L-Lysine [extracellular space] + H+ [extracellular space] ⇌ L-Lysine [cytosol] + H+ [cytosol]
   Genes: VEG92614.1

51. Inorganic phosphate transporter, EC 2.A.20.-.-
   Phosphate [cytosol] + H+ [cytosol] → Phosphate [extracellular space] + H+ [extracellular space]
   Genes: VEG93049.1

52. Proton sodium antiport
   H+ [cytosol] + Na+ [extracellular space] ⇌ H+ [extracellular space] + Na+ [cytosol]
   Genes: VEG93892.1 or VEG93891.1 or VEG94238.1

53. manganese transport in via proton symport, EC 2.A.55.-.-
   Mn2+ [extracellular space] + H+ [extracellular space] → Mn2+ [cytosol] + H+ [cytosol]
   Genes: VEG92742.1

54. cobalt (Co+2) transport via diffusion (extracellular to periplasm)
   Co2+ [cytosol] ⇌ Co2+ [extracellular space]
   Genes: VEG94369.1

55. L-methionine S-oxide transport via ABC system
   L-Methionine S-oxide [extracellular space] + H2O [cytosol] + ATP [cytosol] → ADP [cytosol] + Phosphate [cytosol] + H+ [cytosol] + L-Methionine S-oxide [cytosol]
   Genes: (VEG92843.1 or VEG93000.1) and (VEG94337.1 or VEG92984.1 or VEG94288.1 or VEG92844.1)

56. Transport of a-ketoglutarate, extracellular, EC 2.A.1.6.-
   2-Oxoglutarate [extracellular space] + H+ [extracellular space] ⇌ 2-Oxoglutarate [cytosol] + H+ [cytosol]
   Genes: VEG93755.1 or VEG92847.1 or VEG94094.1

57. Mercury (Hg+2) ABC transporter (periplasm)
   Hg2+ [cytosol] + H2O [cytosol] + ATP [cytosol] → Hg2+ [extracellular space] + ADP [cytosol] + Phosphate [cytosol] + H+ [cytosol]
   Genes: VEG93860.1 or VEG94370.1 or VEG94465.1

58. nitrate transport in via proton symport
   Nitrate [extracellular space] + H+ [extracellular space] ⇌ H+ [cytosol] + Nitrate [cytosol]
   Genes: VEG92805.1

59. Nitrate reductase (Ubiquinol-8) (periplasm), EC 1.7.99.4
   2 H+ [cytosol] + Nitrate [cytosol] + Ubiquinol-8 [cytosol] → H2O [cytosol] + 2 H+ [extracellular space] + Nitrite [cytosol] + Ubiquinone-8 [cytosol]
   Genes: VEG92809.1 and VEG92808.1 and VEG92810.1 and VEG92807.1

60. cytochrome oxidase bd (menaquinol-8: 2 protons) (periplasm)
   0.5 O2 [cytosol] + 2 H+ [cytosol] + Menaquinol 8 [cytosol] → H2O [cytosol] + 2 H+ [extracellular space] + Menaquinone 8 [cytosol]
   Genes: VEG94017.1 or VEG94018.1

61. monosaccharide-transporting ATPase, EC 3.6.3.17
   D-Ribose [extracellular space] + H2O [cytosol] + ATP [cytosol] → ADP [cytosol] + Phosphate [cytosol] + H+ [cytosol] + D-Ribose [cytosol]
   Genes: VEG92706.1 or VEG92709.1 or VEG92707.1 or VEG92708.1

62. sulfate transport in via proton symport, EC 2.A.53.-.-
   Sulfate [extracellular space] + H+ [extracellular space] ⇌ Sulfate [cytosol] + H+ [cytosol]
   Genes: VEG93665.1

63. Biotin ABC transporter
   BIOT [extracellular space] + H2O [cytosol] + ATP [cytosol] → ADP [cytosol] + Phosphate [cytosol] + H+ [cytosol] + BIOT [cytosol]
   Genes: VEG93845.1 or VEG92855.1

64. ABC-type manganese permease complex, EC 3.6.3.35, 3.A.1.15.-, 7.2.2.c
   H2O [cytosol] + ATP [cytosol] + Mn2+ [extracellular space] → ADP [cytosol] + Phosphate [cytosol] + Mn2+ [cytosol] + H+ [cytosol]
   Genes: VEG92786.1 and VEG92784.1 and VEG92787.1 and VEG92785.1

65. Vitamin ABC transport
   Vitamin B12 [extracellular space] + H2O [cytosol] + ATP [cytosol] → Vitamin B12 [cytosol] + ADP [cytosol] + Phosphate [cytosol] + H+ [cytosol]
   Genes: VEG93325.1 or VEG93327.1

66. Uracil permease, EC 2.A.40.-.-
   Uracil [extracellular space] + H+ [extracellular space] ⇌ H+ [cytosol] + Uracil [cytosol]
   Genes: VEG92923.1 or VEG92923.1

67. ATP phosphohydrolase (polar-amino-acid-importing), EC 3.6.3.21, 7.4.2.1
   L-Glutamine [extracellular space] + H2O [cytosol] + ATP [cytosol] → ADP [cytosol] + Phosphate [cytosol] + L-Glutamine [cytosol] + H+ [cytosol]
   Genes: VEG92773.1 or VEG93713.1 or VEG92934.1 or VEG93712.1

68. nonpolar-amino-acid-transporting ATPase, EC 3.6.3.22
   L-Valine [extracellular space] + H2O [cytosol] + ATP [cytosol] → ADP [cytosol] + Phosphate [cytosol] + H+ [cytosol] + L-Valine [cytosol]
   Genes: VEG93827.1 or VEG93829.1 or VEG93828.1 or VEG93830.1 or VEG93831.1

69. Adenosylcobalamin transport via ABC system (periplasm), EC 3.6.3.33
   Calomide [extracellular space] + H2O [cytosol] + ATP [cytosol] → ADP [cytosol] + Phosphate [cytosol] + H+ [cytosol] + Calomide [cytosol]
   Genes: VEG93327.1 or VEG93325.1

70. D-alanyl-D-alanine (DalaDala) transport via ABC system (periplasm), EC 3.6.3.23
   Ala-Ala [extracellular space] + H2O [cytosol] + ATP [cytosol] → ADP [cytosol] + Phosphate [cytosol] + H+ [cytosol] + Ala-Ala [cytosol]
   Genes: VEG92669.1 or VEG94227.1 or VEG92670.1 or VEG94226.1

71. TRANS-RXN-213.ce
   Oxalate [extracellular space] + Formate [cytosol] ⇌ Formate [extracellular space] + Oxalate [cytosol]
   Genes: VEG93298.1

72. H2Ot5
   H2O [cytosol] → H2O [extracellular space]

73. ATP phosphohydrolase (ferric-ion-transporting), EC 3.6.3.30, 7.2.2.e
   H2O [cytosol] + ATP [cytosol] + fe3 [extracellular space] → ADP [cytosol] + Phosphate [cytosol] + H+ [cytosol] + fe3 [cytosol]

74. O2 transport via diffusion
   O2 [extracellular space] ⇌ O2 [cytosol]

75. CO2 transporter via diffusion
   CO2 [extracellular space] ⇌ CO2 [cytosol]

76. Glycogen transport via proton symport
   H+ [extracellular space] + Glycogen [extracellular space] → Glycogen [cytosol] + H+ [cytosol]

77. calcium transport in/out via proton antiporter, EC 2.A.19.-.-
   Ca2+ [extracellular space] + H+ [cytosol] → Ca2+ [cytosol] + H+ [extracellular space]

78. Thiamine transporter
   H+ [extracellular space] + Thiamin [extracellular space] → Thiamin [cytosol] + H+ [cytosol]

79. 1,2 diacylglycerol transport via flipping (periplasm to cytoplasm, n-C18:0)
   1,2-Diacyl-sn-glycerol dioctadecanoyl [extracellular space] → 1,2-Diacyl-sn-glycerol dioctadecanoyl [cytosol]

80. Reduced glutathione via ABC system (periplasm), EC 7.4.2.i
   H2O [cytosol] + ATP [cytosol] + GSH [extracellular space] → ADP [cytosol] + Phosphate [cytosol] + GSH [cytosol] + H+ [cytosol]

81. 2-Aminoethylphosphonate transport via ABC system
   H2O [cytosol] + ATP [cytosol] + Ciliatine [extracellular space] → Ciliatine [cytosol] + ADP [cytosol] + Phosphate [cytosol] + H+ [cytosol]

82. TRANS-RXNBWI-115525
   H+ [cytosol] + fe3 [extracellular space] → H+ [extracellular space] + fe3 [cytosol]

83. Copper transport via ABC system
   Cu2+ [extracellular space] + H2O [cytosol] + ATP [cytosol] → Cu2+ [cytosol] + ADP [cytosol] + Phosphate [cytosol] + H+ [cytosol]
   Genes: VEG94370.1 or VEG93860.1 or VEG93922.1 or VEG94465.1

84. Copper-transporting ATPase, EC 3.6.3.-, 3.6.3.4, 3.A.3.-.-
   H2O [cytosol] + ATP [cytosol] + Cu2+ [cytosol] → ADP [cytosol] + Phosphate [cytosol] + Cu2+ [extracellular space] + H+ [cytosol]
   Genes: VEG94370.1 or VEG93860.1 or VEG93922.1 or VEG94465.1

85. chloride (Cl-1) transport via diffusion (extracellular to periplasm)
   Cl- [cytosol] ⇌ Cl- [extracellular space]
   Genes: VEG93806.1 or VEG93806.1

86. Chloride/proton antiport
   H+ [cytosol] + 2 Cl- [extracellular space] ⇌ H+ [extracellular space] + 2 Cl- [cytosol]
   Genes: VEG94456.1

87. magnesium transport in/out via permease (no H+), EC 1.A.35.-.-
   Mg [cytosol] ⇌ Mg [extracellular space]
   Genes: VEG94369.1

88. Mg2+-importing ATPase, EC 3.6.3.2, 7.2.2.m
   H2O [cytosol] + ATP [cytosol] + Mg [extracellular space] → ADP [cytosol] + Phosphate [cytosol] + H+ [cytosol] + Mg [cytosol]

89. nonpolar-amino-acid-transporting ATPase, EC 3.6.3.22
   L-Isoleucine [extracellular space] + H2O [cytosol] + ATP [cytosol] → ADP [cytosol] + Phosphate [cytosol] + H+ [cytosol] + L-Isoleucine [cytosol]
   Genes: VEG93827.1 or VEG93829.1 or VEG93828.1 or VEG93830.1 or VEG93831.1

90. L-isoleucine transport in via proton antiport (vacuolar)
   H+ [extracellular space] + L-Isoleucine [cytosol] → H+ [cytosol] + L-Isoleucine [extracellular space]

Subsystem: Transport